De Novo Triacylglycerol Biosynthesis TG(22:0/i-12:0/i-24:0) (SMP0109999, PW111042)

Organism: Bos taurus
Category: Metabolic

Summary
A triglyceride (TG, triacylglycerol, TAG, or triacylglyceride) is an ester derived from glycerol and three fatty acids. Triglycerides are the main constituents of body fat in humans and other animals, as well as vegetable fat. They are also present in the blood to enable the bidirectional transference of adipose fat and blood glucose from the liver, and are a major component of human skin oils (Wikipedia). De novo biosynthesis of triglycerides is also known as the phosphatidic acid pathway, and it is mainly associated with the liver and adipose tissue. All membrane-localized enzymes are coloured dark green in the image. First, dihydroxyacetone phosphate (or glycerone phosphate) from glycolysis is used by the cytosolic enzyme glycerol-3-phosphate dehydrogenase [NAD(+)] to synthesize sn-glycerol 3-phosphate. Second, the mitochondrial outer membrane enzyme glycerol-3-phosphate acyltransferase esterifies an acyl-group to the sn-1 position of sn-glycerol 3-phosphate to form 1-acyl-sn-glycerol 3-phosphate (lysophosphatidic acid or LPA). The next three steps are localized to the endoplasmic reticulum membrane. The enzyme 1-acyl-sn-glycerol-3-phosphate acyltransferase converts LPA into phosphatidic acid (1,2-diacyl-sn-glycerol 3-phosphate) by esterifying an acyl-group to the sn-2 position of the glycerol backbone. Next, magnesium-dependent phosphatidate phosphatase catalyzes the conversion of phosphatidic acid into diacylglycerol. Last, the enzyme diacylglycerol O-acyltransferase synthesizes triacylglycerol from diacylglycerol and a fatty acyl-CoA.

Reactions and transport
1. NADH + Dihydroxyacetone phosphate + Hydrogen Ion => NAD + Glycerol 3-phosphate; enzyme: Glycerol-3-phosphate dehydrogenase [NAD(+)], cytoplasmic (GPD1)
2. Docosanoyl-CoA + Glycerol 3-phosphate => Coenzyme A + LPA(22:0/0:0); enzyme: Dihydroxyacetone phosphate acyltransferase (GNPAT)
3. Transport: LPA(22:0/0:0) [Mitochondrial Outer Membrane] => LPA(22:0/0:0) [Endoplasmic Reticulum Membrane]
4. Isododecanoyl-CoA + LPA(22:0/0:0) => Coenzyme A + PA(22:0/i-12:0); enzyme: 1-acyl-sn-glycerol-3-phosphate acyltransferase alpha (AGPAT1)
5. Water + PA(22:0/i-12:0) => DG(22:0/i-12:0/0:0) + Phosphate; enzyme: Lipin 1 (LPIN1)
6. DG(22:0/i-12:0/0:0) + Isotetracosanoyl-CoA => Coenzyme A + TG(22:0/i-12:0/i-24:0); enzyme: Diacylglycerol O-acyltransferase 1 (DGAT1)

Linked pathways
Glycolysis via Dihydroxyacetone phosphate

Proteins
Glycerol-3-phosphate dehydrogenase [NAD(+)], cytoplasmic (GPD1, Q5EA88); Dihydroxyacetone phosphate acyltransferase (GNPAT, A4IF87); Lipin 1 (LPIN1, E1BPE8); Diacylglycerol O-acyltransferase 1 (DGAT1, Q8MK44); 1-acyl-sn-glycerol-3-phosphate acyltransferase alpha (AGPAT1, Q95JH2)

Metabolites
Coenzyme A; DG(22:0/i-12:0/0:0); Dihydroxyacetone phosphate; Docosanoyl-CoA; Glycerol 3-phosphate; Hydrogen Ion; Isododecanoyl-CoA; Isotetracosanoyl-CoA; LPA(22:0/0:0); NAD; NADH; PA(22:0/i-12:0); Phosphate; TG(22:0/i-12:0/i-24:0); Water